Peptidoglycan biosynthesis - Micromonospora sp. FIMYZ51
KEGG pathway micf00550
Organism: Micromonospora sp. FIMYZ51 (Prokaryotes > Bacteria > Actinomycetota > Micromonospora)
Projected from a reference pathway through KEGG orthologs, so not all of it need apply to this organism.
Only part of this genome's gene assignments is listed here.
Class: Metabolism > Glycan biosynthesis and metabolism

## Reactions
- UDP-N-acetyl-alpha-D-glucosamine => UDP-N-acetyl-3-(1-carboxyvinyl)-D-glucosamine. Phosphoenolpyruvate + UDP-N-acetyl-alpha-D-glucosamine <=> UDP-N-acetyl-3-(1-carboxyvinyl)-D-glucosamine + Orthophosphate (R00660, EC 2.5.1.7). Catalysed by UDP-N-acetylglucosamine 1-carboxyvinyltransferase: murA (QQG74_23995), murA (QQG74_26235).
- UDP-N-acetylmuramate => UDP-N-acetylmuramoyl-L-alanine. ATP + UDP-N-acetylmuramate + L-Alanine <=> ADP + Orthophosphate + UDP-N-acetylmuramoyl-L-alanine (R03193, EC 6.3.2.8). Catalysed by UDP-N-acetylmuramate--alanine ligase: murC (QQG74_23440).
- UDP-N-acetylmuramoyl-L-alanyl-gamma-D-glutamyl-L-lysine + D-Alanyl-D-alanine => UDPMurNAc(oyl-L-Ala-D-gamma-Glu-L-Lys-D-Ala-D-Ala). ATP + UDP-N-acetylmuramoyl-L-alanyl-gamma-D-glutamyl-L-lysine + D-Alanyl-D-alanine <=> ADP + Orthophosphate + UDPMurNAc(oyl-L-Ala-D-gamma-Glu-L-Lys-D-Ala-D-Ala) (R04573, EC 6.3.2.10). Catalysed by UDP-N-acetylmuramoyl-tripeptide--D-alanyl-D-alanine ligase: murF (QQG74_23460).
- UDPMurNAc(oyl-L-Ala-D-gamma-Glu-L-Lys-D-Ala-D-Ala) + di-trans,poly-cis-Undecaprenyl phosphate => MurAc(oyl-L-Ala-D-gamma-Glu-L-Lys-D-Ala-D-Ala)-diphospho-undecaprenol. UDPMurNAc(oyl-L-Ala-D-gamma-Glu-L-Lys-D-Ala-D-Ala) + di-trans,poly-cis-Undecaprenyl phosphate <=> UMP + MurAc(oyl-L-Ala-D-gamma-Glu-L-Lys-D-Ala-D-Ala)-diphospho-undecaprenol (R05629, EC 2.7.8.13). Catalysed by phospho-N-acetylmuramoyl-pentapeptide-transferase: mraY (QQG74_23455).
- MurAc(oyl-L-Ala-D-gamma-Glu-L-Lys-D-Ala-D-Ala)-diphospho-undecaprenol => Undecaprenyl-diphospho-N-acetylmuramoyl-(N-acetylglucosamine)-L-alanyl-gamma-D-glutamyl-L-lysyl-D-alanyl-D-alanine. MurAc(oyl-L-Ala-D-gamma-Glu-L-Lys-D-Ala-D-Ala)-diphospho-undecaprenol + UDP-N-acetyl-alpha-D-glucosamine <=> Undecaprenyl-diphospho-N-acetylmuramoyl-(N-acetylglucosamine)-L-alanyl-gamma-D-glutamyl-L-lysyl-D-alanyl-D-alanine + UDP (R05662, EC 2.4.1.227). Catalysed by UDP-N-acetylglucosamine--N-acetylmuramyl-(pentapeptide) pyrophosphoryl-undecaprenol N-acetylglucosamine transferase: murG (QQG74_23445).
- UDP-N-acetylmuramoyl-L-alanyl-gamma-D-glutamyl-meso-2,6-diaminopimelate + D-Alanyl-D-alanine => UDP-N-acetylmuramoyl-L-alanyl-D-glutamyl-6-carboxy-L-lysyl-D-alanyl-D-alanine. ATP + UDP-N-acetylmuramoyl-L-alanyl-gamma-D-glutamyl-meso-2,6-diaminopimelate + D-Alanyl-D-alanine <=> ADP + Orthophosphate + UDP-N-acetylmuramoyl-L-alanyl-D-glutamyl-6-carboxy-L-lysyl-D-alanyl-D-alanine (R04617, EC 6.3.2.10). Catalysed by UDP-N-acetylmuramoyl-tripeptide--D-alanyl-D-alanine ligase: murF.
- UDP-N-acetylmuramoyl-L-alanyl-D-glutamyl-6-carboxy-L-lysyl-D-alanyl-D-alanine + di-trans,poly-cis-Undecaprenyl phosphate => Undecaprenyl-diphospho-N-acetylmuramoyl-L-alanyl-D-glutamyl-meso-2,6-diaminopimeloyl-D-alanyl-D-alanine. UDP-N-acetylmuramoyl-L-alanyl-D-glutamyl-6-carboxy-L-lysyl-D-alanyl-D-alanine + di-trans,poly-cis-Undecaprenyl phosphate <=> UMP + Undecaprenyl-diphospho-N-acetylmuramoyl-L-alanyl-D-glutamyl-meso-2,6-diaminopimeloyl-D-alanyl-D-alanine (R05630, EC 2.7.8.13). Catalysed by phospho-N-acetylmuramoyl-pentapeptide-transferase: mraY.
- Undecaprenyl-diphospho-N-acetylmuramoyl-L-alanyl-D-glutamyl-meso-2,6-diaminopimeloyl-D-alanyl-D-alanine => Undecaprenyl-diphospho-N-acetylmuramoyl-(N-acetylglucosamine)-L-alanyl-D-glutamyl-meso-2,6-diaminopimeloyl-D-alanyl-D-alanine. Undecaprenyl-diphospho-N-acetylmuramoyl-L-alanyl-D-glutamyl-meso-2,6-diaminopimeloyl-D-alanyl-D-alanine + UDP-N-acetyl-alpha-D-glucosamine <=> Undecaprenyl-diphospho-N-acetylmuramoyl-(N-acetylglucosamine)-L-alanyl-D-glutamyl-meso-2,6-diaminopimeloyl-D-alanyl-D-alanine + UDP (R05032, EC 2.4.1.227). Catalysed by UDP-N-acetylglucosamine--N-acetylmuramyl-(pentapeptide) pyrophosphoryl-undecaprenol N-acetylglucosamine transferase: murG.
- UDP-N-acetylmuramoyl-L-alanine => UDP-N-acetyl-alpha-D-muramoyl-L-alanyl-L-glutamate. ATP + UDP-N-acetylmuramoyl-L-alanine + L-Glutamate <=> ADP + Orthophosphate + UDP-N-acetyl-alpha-D-muramoyl-L-alanyl-L-glutamate (R12272, EC 6.3.2.53). Catalysed by UDP-N-acetylmuramoyl-L-alanine---L-glutamate ligase: murD (QQG74_22160).
- UDP-N-acetyl-alpha-D-muramoyl-L-alanyl-L-glutamate => UDP-N-acetylmuramoyl-L-alanyl-D-glutamate. ATP + UDP-N-acetyl-alpha-D-muramoyl-L-alanyl-L-glutamate + H2O <=> AMP + Diphosphate + UDP-N-acetylmuramoyl-L-alanyl-D-glutamate (R12271, EC 5.1.1.23). Catalysed by UDP-N-acetyl-alpha-D-muramoyl-L-alanyl-L-glutamate epimerase: QQG74_22165.

## Other genes on the map
- QQG74_23450: putative peptidoglycan glycosyltransferase FtsW [K03588; EC 2.4.99.28]
